Pathway: Biosynthesis of secondary metabolites - Spirosoma oryzicola (part 1 of 3)
KEGG pathway soq01110
Organism: Spirosoma oryzicola (Prokaryotes > Bacteria > Bacteroidota > Spirosoma)
The steps and any description are KEGG's general ones. This genome's genes are matched to them by orthology.
Class: Pathway map

Heme biosynthesis, plants and bacteria, glutamate => heme (module M00121, complete in this genome)
Step 1: L-Glutamate <=> L-Glutamyl-tRNA(Glu). tRNA(Glu) + L-Glutamate + ATP <=> L-Glutamyl-tRNA(Glu) + Diphosphate + AMP (R05578, EC 6.1.1.17). Catalysed by glutamyl-tRNA synthetase: gltX (LQ777_21270).
Step 2: L-Glutamyl-tRNA(Glu) <=> (S)-4-Amino-5-oxopentanoate. L-Glutamyl-tRNA(Glu) + NADPH + H+ <=> (S)-4-Amino-5-oxopentanoate + tRNA(Glu) + NADP+ (R04109, EC 1.2.1.70). Catalysed by glutamyl-tRNA reductase: hemA (LQ777_21015).
Step 3: (S)-4-Amino-5-oxopentanoate <=> 5-Aminolevulinate. 5-Aminolevulinate <=> (S)-4-Amino-5-oxopentanoate (R02272, EC 5.4.3.8). Catalysed by glutamate-1-semialdehyde 2,1-aminomutase: hemL (LQ777_09430).
Step 4: 5-Aminolevulinate <=> Porphobilinogen. 2 5-Aminolevulinate <=> Porphobilinogen + 2 H2O (R00036, EC 4.2.1.24). Catalysed by porphobilinogen synthase: hemB (LQ777_01040).
Step 5: Porphobilinogen <=> Hydroxymethylbilane. 4 Porphobilinogen + H2O <=> Hydroxymethylbilane + 4 Ammonia (R00084, EC 2.5.1.61). Catalysed by hydroxymethylbilane synthase: hemC (LQ777_02755).
Step 6: Hydroxymethylbilane <=> Uroporphyrinogen III. Hydroxymethylbilane <=> Uroporphyrinogen III + H2O (R03165, EC 4.2.1.75). Catalysed by uroporphyrinogen-III synthase: LQ777_20190.
Step 7: Uroporphyrinogen III <=> Coproporphyrinogen III. Uroporphyrinogen III <=> Coproporphyrinogen III + 4 CO2 (R03197, EC 4.1.1.37). Catalysed by uroporphyrinogen decarboxylase: hemE (LQ777_21740).
Step 8: Coproporphyrinogen III <=> Protoporphyrinogen IX. Coproporphyrinogen III + Oxygen <=> Protoporphyrinogen IX + 2 CO2 + 2 H2O (R03220, EC 1.3.3.3). Catalysed by coproporphyrinogen III oxidase: hemF (LQ777_14940). Alternatively: Coproporphyrinogen III + 2 S-Adenosyl-L-methionine <=> Protoporphyrinogen IX + 2 CO2 + 2 L-Methionine + 2 5'-Deoxyadenosine (R06895, EC 1.3.98.3). Catalysed by oxygen-independent coproporphyrinogen III oxidase: hemN (LQ777_11650).
Step 9: Protoporphyrinogen IX <=> Protoporphyrin. Protoporphyrinogen IX + 3 Oxygen <=> Protoporphyrin + 3 Hydrogen peroxide (R03222, EC 1.3.3.4). Catalysed by protoporphyrinogen/coproporphyrinogen III oxidase: hemG (LQ777_21465).
Step 10: Protoporphyrin <=> Heme. Protoporphyrin + Fe2+ <=> Heme + 2 H+ (R00310, EC 4.98.1.1). Catalysed by protoporphyrin/coproporphyrin ferrochelatase: hemH (LQ777_14460).

Valine/isoleucine biosynthesis, pyruvate => valine / 2-oxobutanoate => isoleucine (module M00019, complete in this genome)
Step 1: Pyruvate <=> (S)-2-Acetolactate. (S)-2-Acetolactate + CO2 <=> 2 Pyruvate (R00226, EC 2.2.1.6). Catalysed by acetolactate synthase I/II/III large subunit: ilvB (LQ777_00710); acetolactate synthase I/III small subunit: ilvN (LQ777_00705).
Step 2: (S)-2-Acetolactate <=> 3-Hydroxy-3-methyl-2-oxobutanoic acid (R05071, EC 1.1.1.86). Catalysed by ketol-acid reductoisomerase: ilvC (LQ777_00700).
Step 3: 3-Hydroxy-3-methyl-2-oxobutanoic acid <=> (R)-2,3-Dihydroxy-3-methylbutanoate. (R)-2,3-Dihydroxy-3-methylbutanoate + NADP+ <=> 3-Hydroxy-3-methyl-2-oxobutanoic acid + NADPH + H+ (R04440, EC 1.1.1.86). Catalysed by ketol-acid reductoisomerase: ilvC.
  Alternative to steps 2-3: (S)-2-Acetolactate => (R)-2,3-Dihydroxy-3-methylbutanoate. (R)-2,3-Dihydroxy-3-methylbutanoate + NADP+ <=> (S)-2-Acetolactate + NADPH + H+ (R04439, EC 1.1.1.86). Catalysed by ketol-acid reductoisomerase: ilvC.
Step 4: (R)-2,3-Dihydroxy-3-methylbutanoate <=> 3-Methyl-2-oxobutanoic acid. (R)-2,3-Dihydroxy-3-methylbutanoate <=> 3-Methyl-2-oxobutanoic acid + H2O (R04441, EC 4.2.1.9). Catalysed by dihydroxy-acid dehydratase: ilvD (LQ777_00715).
Step 5: 3-Methyl-2-oxobutanoic acid <=> L-Valine. L-Valine + 2-Oxoglutarate <=> 3-Methyl-2-oxobutanoic acid + L-Glutamate (R01214, EC 2.6.1.42). Catalysed by branched-chain amino acid aminotransferase: LQ777_00605, LQ777_05115, LQ777_08290.
Step 6: New starting compound: 2-Oxobutanoate <=> (S)-2-Aceto-2-hydroxybutanoate. Pyruvate + 2-Oxobutanoate <=> (S)-2-Aceto-2-hydroxybutanoate + CO2 (R08648, EC 2.2.1.6). Catalysed by acetolactate synthase I/II/III large subunit: ilvB; acetolactate synthase I/III small subunit: ilvN.
Step 7: (S)-2-Aceto-2-hydroxybutanoate <=> (R)-3-Hydroxy-3-methyl-2-oxopentanoate (R05069, EC 1.1.1.86). Catalysed by ketol-acid reductoisomerase: ilvC.
Step 8: (R)-3-Hydroxy-3-methyl-2-oxopentanoate <=> (R)-2,3-Dihydroxy-3-methylpentanoate. (R)-2,3-Dihydroxy-3-methylpentanoate + NADP+ <=> (R)-3-Hydroxy-3-methyl-2-oxopentanoate + NADPH + H+ (R05068, EC 1.1.1.86). Catalysed by ketol-acid reductoisomerase: ilvC.
Step 9: (R)-2,3-Dihydroxy-3-methylpentanoate <=> (S)-3-Methyl-2-oxopentanoic acid. (R)-2,3-Dihydroxy-3-methylpentanoate <=> (S)-3-Methyl-2-oxopentanoic acid + H2O (R05070, EC 4.2.1.9). Catalysed by dihydroxy-acid dehydratase: ilvD.
Step 10: (S)-3-Methyl-2-oxopentanoic acid <=> L-Isoleucine. L-Isoleucine + 2-Oxoglutarate <=> (S)-3-Methyl-2-oxopentanoic acid + L-Glutamate (R02199, EC 2.6.1.42). Catalysed by branched-chain amino acid aminotransferase: LQ777_00605, LQ777_05115, LQ777_08290.

Histidine biosynthesis, PRPP => histidine (module M00026, complete in this genome)
Step 1: 5-Phospho-alpha-D-ribose 1-diphosphate <=> 1-(5-Phospho-D-ribosyl)-ATP. 1-(5-Phospho-D-ribosyl)-ATP + Diphosphate <=> ATP + 5-Phospho-alpha-D-ribose 1-diphosphate (R01071, EC 2.4.2.17). Catalysed by ATP phosphoribosyltransferase: hisG (LQ777_07785).
Step 2: 1-(5-Phospho-D-ribosyl)-ATP <=> Phosphoribosyl-AMP. 1-(5-Phospho-D-ribosyl)-ATP + H2O <=> Phosphoribosyl-AMP + Diphosphate (R04035, EC 3.6.1.31). Catalysed by phosphoribosyl-AMP cyclohydrolase / phosphoribosyl-ATP pyrophosphohydrolase: hisIE (LQ777_24000).
Step 3: Phosphoribosyl-AMP <=> 5-(5-Phospho-D-ribosylaminoformimino)-1-(5-phosphoribosyl)-imidazole-4-carboxamide. Phosphoribosyl-AMP + H2O <=> 5-(5-Phospho-D-ribosylaminoformimino)-1-(5-phosphoribosyl)-imidazole-4-carboxamide (R04037, EC 3.5.4.19). Catalysed by phosphoribosyl-AMP cyclohydrolase / phosphoribosyl-ATP pyrophosphohydrolase: hisIE.
Step 4: 5-(5-Phospho-D-ribosylaminoformimino)-1-(5-phosphoribosyl)-imidazole-4-carboxamide <=> N-(5'-Phospho-D-1'-ribulosylformimino)-5-amino-1-(5''-phospho-D-ribosyl)-4-imidazolecarboxamide (R04640, EC 5.3.1.16). Catalysed by phosphoribosylformimino-5-aminoimidazole carboxamide ribotide isomerase: hisA (LQ777_00150).
Step 5: N-(5'-Phospho-D-1'-ribulosylformimino)-5-amino-1-(5''-phospho-D-ribosyl)-4-imidazolecarboxamide <=> D-erythro-1-(Imidazol-4-yl)glycerol 3-phosphate. N-(5'-Phospho-D-1'-ribulosylformimino)-5-amino-1-(5''-phospho-D-ribosyl)-4-imidazolecarboxamide + L-Glutamine <=> D-erythro-1-(Imidazol-4-yl)glycerol 3-phosphate + 1-(5'-Phosphoribosyl)-5-amino-4-imidazolecarboxamide + L-Glutamate (R04558, EC 4.3.2.10). Catalysed by imidazole glycerol-phosphate synthase subunit HisF: hisF (LQ777_00165), LQ777_26010; imidazole glycerol-phosphate synthase subunit HisH: hisH (LQ777_00145), hisH (LQ777_26020).
Step 6: D-erythro-1-(Imidazol-4-yl)glycerol 3-phosphate <=> 3-(Imidazol-4-yl)-2-oxopropyl phosphate. D-erythro-1-(Imidazol-4-yl)glycerol 3-phosphate <=> 3-(Imidazol-4-yl)-2-oxopropyl phosphate + H2O (R03457, EC 4.2.1.19). Catalysed by imidazoleglycerol-phosphate dehydratase / histidinol-phosphatase: hisB (LQ777_03980).
Step 7: 3-(Imidazol-4-yl)-2-oxopropyl phosphate <=> L-Histidinol phosphate. L-Histidinol phosphate + 2-Oxoglutarate <=> 3-(Imidazol-4-yl)-2-oxopropyl phosphate + L-Glutamate (R03243, EC 2.6.1.9). Catalysed by histidinol-phosphate aminotransferase: LQ777_03880, hisC (LQ777_07765), LQ777_21405.
Step 8: L-Histidinol phosphate <=> L-Histidinol. L-Histidinol phosphate + H2O <=> L-Histidinol + Orthophosphate (R03013, EC 3.1.3.15). Catalysed by imidazoleglycerol-phosphate dehydratase / histidinol-phosphatase: hisB.
Step 9: L-Histidinol <=> L-Histidinal. L-Histidinol + NAD+ <=> L-Histidinal + NADH + H+ (R03012, EC 1.1.1.23). Catalysed by histidinol dehydrogenase: hisD (LQ777_07780).
Step 10: L-Histidinal <=> L-Histidine. L-Histidinal + H2O + NAD+ <=> L-Histidine + NADH + H+ (R01163, EC 1.1.1.23). Catalysed by histidinol dehydrogenase: hisD.

C5 isoprenoid biosynthesis, non-mevalonate pathway (module M00096, complete in this genome)
Step 1: D-Glyceraldehyde 3-phosphate + Pyruvate <=> 1-Deoxy-D-xylulose 5-phosphate. Pyruvate + D-Glyceraldehyde 3-phosphate <=> 1-Deoxy-D-xylulose 5-phosphate + CO2 (R05636, EC 2.2.1.7). Catalysed by 1-deoxy-D-xylulose-5-phosphate synthase: dxs (LQ777_22850).
Step 2: 1-Deoxy-D-xylulose 5-phosphate <=> 2-C-Methyl-D-erythritol 4-phosphate. 2-C-Methyl-D-erythritol 4-phosphate + NADP+ <=> 1-Deoxy-D-xylulose 5-phosphate + NADPH + H+ (R05688, EC 1.1.1.267). Catalysed by 1-deoxy-D-xylulose-5-phosphate reductoisomerase: LQ777_00745.
Step 3: 2-C-Methyl-D-erythritol 4-phosphate <=> 4-(Cytidine 5'-diphospho)-2-C-methyl-D-erythritol. 2-C-Methyl-D-erythritol 4-phosphate + CTP <=> 4-(Cytidine 5'-diphospho)-2-C-methyl-D-erythritol + Diphosphate (R05633, EC 2.7.7.60). Catalysed by 2-C-methyl-D-erythritol 4-phosphate cytidylyltransferase: LQ777_17665.
Step 4: 4-(Cytidine 5'-diphospho)-2-C-methyl-D-erythritol <=> 2-Phospho-4-(cytidine 5'-diphospho)-2-C-methyl-D-erythritol. 4-(Cytidine 5'-diphospho)-2-C-methyl-D-erythritol + ATP <=> 2-Phospho-4-(cytidine 5'-diphospho)-2-C-methyl-D-erythritol + ADP (R05634, EC 2.7.1.148). Catalysed by 4-diphosphocytidyl-2-C-methyl-D-erythritol kinase: ispE (LQ777_02100).
Step 5: 2-Phospho-4-(cytidine 5'-diphospho)-2-C-methyl-D-erythritol <=> 2-C-Methyl-D-erythritol 2,4-cyclodiphosphate. 2-Phospho-4-(cytidine 5'-diphospho)-2-C-methyl-D-erythritol <=> 2-C-Methyl-D-erythritol 2,4-cyclodiphosphate + CMP (R05637, EC 4.6.1.12). Catalysed by 2-C-methyl-D-erythritol 2,4-cyclodiphosphate synthase: ispF (LQ777_03795).
Step 6: 2-C-Methyl-D-erythritol 2,4-cyclodiphosphate <=> 1-Hydroxy-2-methyl-2-butenyl 4-diphosphate. 2-C-Methyl-D-erythritol 2,4-cyclodiphosphate + 2 Reduced ferredoxin <=> 1-Hydroxy-2-methyl-2-butenyl 4-diphosphate + H2O + 2 Oxidized ferredoxin (R08689, EC 1.17.7.1). Catalysed by (E)-4-hydroxy-3-methylbut-2-enyl-diphosphate synthase: ispG (LQ777_14745). Alternatively: 1-Hydroxy-2-methyl-2-butenyl 4-diphosphate + H2O + Oxidized flavodoxin <=> 2-C-Methyl-D-erythritol 2,4-cyclodiphosphate + Reduced flavodoxin (R10859, EC 1.17.7.3). Catalysed by (E)-4-hydroxy-3-methylbut-2-enyl-diphosphate synthase: ispG.
Step 7: 1-Hydroxy-2-methyl-2-butenyl 4-diphosphate <=> Isopentenyl diphosphate. 1-Hydroxy-2-methyl-2-butenyl 4-diphosphate + 2 Reduced ferredoxin + 2 H+ <=> Isopentenyl diphosphate + 2 Oxidized ferredoxin + H2O (R05884, EC 1.17.7.4). Catalysed by 4-hydroxy-3-methylbut-2-en-1-yl diphosphate reductase: LQ777_01135.
Step 8: Isopentenyl diphosphate <=> Dimethylallyl diphosphate (R01123, EC 5.3.3.2). Catalysed by isopentenyl-diphosphate Delta-isomerase: idi (LQ777_20060).

Lysine biosynthesis, DAP aminotransferase pathway, aspartate => lysine (module M00527, complete in this genome)
Step 1: L-Aspartate <=> 4-Phospho-L-aspartate. ATP + L-Aspartate <=> ADP + 4-Phospho-L-aspartate (R00480, EC 2.7.2.4). Catalysed by aspartate kinase: LQ777_00580, LQ777_22845; bifunctional aspartokinase / homoserine dehydrogenase 1: thrA (LQ777_03600).
Step 2: 4-Phospho-L-aspartate <=> L-Aspartate 4-semialdehyde. L-Aspartate 4-semialdehyde + Orthophosphate + NADP+ <=> 4-Phospho-L-aspartate + NADPH + H+ (R02291, EC 1.2.1.11). Catalysed by aspartate-semialdehyde dehydrogenase: LQ777_01060.
Step 3: L-Aspartate 4-semialdehyde <=> (2S,4S)-4-Hydroxy-2,3,4,5-tetrahydrodipicolinate. L-Aspartate 4-semialdehyde + Pyruvate <=> (2S,4S)-4-Hydroxy-2,3,4,5-tetrahydrodipicolinate + H2O (R10147, EC 4.3.3.7). Catalysed by 4-hydroxy-tetrahydrodipicolinate synthase: dapA (LQ777_15815), LQ777_24305.
Step 4: (2S,4S)-4-Hydroxy-2,3,4,5-tetrahydrodipicolinate <=> 2,3,4,5-Tetrahydrodipicolinate. 2,3,4,5-Tetrahydrodipicolinate + NAD+ + H2O <=> (2S,4S)-4-Hydroxy-2,3,4,5-tetrahydrodipicolinate + NADH + H+ (R04198, EC 1.17.1.8). Catalysed by 4-hydroxy-tetrahydrodipicolinate reductase: dapB (LQ777_05810). Alternatively: 2,3,4,5-Tetrahydrodipicolinate + NADP+ + H2O <=> (2S,4S)-4-Hydroxy-2,3,4,5-tetrahydrodipicolinate + NADPH + H+ (R04199, EC 1.17.1.8). Catalysed by 4-hydroxy-tetrahydrodipicolinate reductase: dapB.
Step 5: 2,3,4,5-Tetrahydrodipicolinate <=> LL-2,6-Diaminoheptanedioate. LL-2,6-Diaminoheptanedioate + 2-Oxoglutarate <=> 2,3,4,5-Tetrahydrodipicolinate + L-Glutamate + H2O (R07613, EC 2.6.1.83). Catalysed by LL-diaminopimelate aminotransferase: LQ777_04320.
Step 6: LL-2,6-Diaminoheptanedioate <=> meso-2,6-Diaminoheptanedioate (R02735, EC 5.1.1.7). Catalysed by diaminopimelate epimerase: dapF (LQ777_12830).
Step 7: meso-2,6-Diaminoheptanedioate <=> L-Lysine. meso-2,6-Diaminoheptanedioate <=> L-Lysine + CO2 (R00451, EC 4.1.1.20). Catalysed by diaminopimelate decarboxylase: lysA (LQ777_19245).

Tryptophan biosynthesis, chorismate => tryptophan (module M00023, complete in this genome)
Step 1: Chorismate <=> Anthranilate. Chorismate + Ammonia <=> Anthranilate + Pyruvate + H2O (R00985, EC 4.1.3.27). Catalysed by anthranilate synthase component I: LQ777_23960; anthranilate synthase component II: LQ777_14435, LQ777_23965. Alternatively: Chorismate + L-Glutamine <=> Anthranilate + Pyruvate + L-Glutamate (R00986, EC 4.1.3.27). Catalysed by anthranilate synthase component I: LQ777_23960; anthranilate synthase component II: LQ777_14435, LQ777_23965.
Step 2: Anthranilate <=> N-(5-Phospho-D-ribosyl)anthranilate. N-(5-Phospho-D-ribosyl)anthranilate + Diphosphate <=> Anthranilate + 5-Phospho-alpha-D-ribose 1-diphosphate (R01073, EC 2.4.2.18). Catalysed by anthranilate phosphoribosyltransferase: trpD (LQ777_23975).
Step 3: N-(5-Phospho-D-ribosyl)anthranilate <=> 1-(2-Carboxyphenylamino)-1-deoxy-D-ribulose 5-phosphate (R03509, EC 5.3.1.24). Catalysed by phosphoribosylanthranilate isomerase: LQ777_07385, LQ777_13325, LQ777_23985.
Step 4: 1-(2-Carboxyphenylamino)-1-deoxy-D-ribulose 5-phosphate <=> Indoleglycerol phosphate. 1-(2-Carboxyphenylamino)-1-deoxy-D-ribulose 5-phosphate <=> Indoleglycerol phosphate + CO2 + H2O (R03508, EC 4.1.1.48). Catalysed by indole-3-glycerol phosphate synthase: trpC (LQ777_23980).
Step 5: Indoleglycerol phosphate <=> L-Tryptophan. L-Serine + Indoleglycerol phosphate <=> L-Tryptophan + D-Glyceraldehyde 3-phosphate + H2O (R02722, EC 4.2.1.20). Catalysed by tryptophan synthase alpha chain: trpA (LQ777_23995); tryptophan synthase beta chain: trpB (LQ777_23990).

Threonine biosynthesis, aspartate => homoserine => threonine (module M00018, complete in this genome)
Step 1: L-Aspartate <=> 4-Phospho-L-aspartate. Reaction R00480 (LQ777_00580, LQ777_22845, thrA), as in step 1 of module M00527.
Step 2: 4-Phospho-L-aspartate <=> L-Aspartate 4-semialdehyde. Reaction R02291 (LQ777_01060), as in step 2 of module M00527.
Step 3: L-Aspartate 4-semialdehyde <=> L-Homoserine. L-Homoserine + NAD+ <=> L-Aspartate 4-semialdehyde + NADH + H+ (R01773, EC 1.1.1.3). Catalysed by bifunctional aspartokinase / homoserine dehydrogenase 1: thrA. Alternatively: L-Homoserine + NADP+ <=> L-Aspartate 4-semialdehyde + NADPH + H+ (R01775, EC 1.1.1.3). Catalysed by bifunctional aspartokinase / homoserine dehydrogenase 1: thrA.
Step 4: L-Homoserine <=> O-Phospho-L-homoserine. ATP + L-Homoserine <=> ADP + O-Phospho-L-homoserine (R01771, EC 2.7.1.39). Catalysed by homoserine kinase: LQ777_03225.
Step 5: O-Phospho-L-homoserine <=> L-Threonine. O-Phospho-L-homoserine + H2O <=> L-Threonine + Orthophosphate (R01466, EC 4.2.3.1). Catalysed by threonine synthase: thrC (LQ777_00085), LQ777_09580.

Lycopene biosynthesis, geranylgeranyl-PP => lycopene (module M00097, complete in this genome)
Step 1: Geranylgeranyl diphosphate <=> Prephytoene diphosphate. 2 Geranylgeranyl diphosphate <=> Diphosphate + Prephytoene diphosphate (R02065, EC 2.5.1.32). Catalysed by 15-cis-phytoene synthase: LQ777_23455.
Step 2: Prephytoene diphosphate <=> 15-cis-Phytoene. Prephytoene diphosphate <=> Diphosphate + 15-cis-Phytoene (R04218, EC 2.5.1.32). Catalysed by 15-cis-phytoene synthase: LQ777_23455.
Step 3: 15-cis-Phytoene <=> 15,9'-dicis-Phytofluene. Reaction R09653. No gene is listed for this step.
Step 4: 15,9'-dicis-Phytofluene <=> 9,15,9'-tricis-zeta-Carotene. Reaction R09654. No gene is listed for this step.
Step 5: 9,15,9'-tricis-zeta-Carotene <=> 9,9'-dicis-zeta-Carotene. Reaction R09655. No gene is listed for this step.
Step 6: 9,9'-dicis-zeta-Carotene <=> 7,9,9'-tricis-Neurosporene. Reaction R09656. No gene is listed for this step.
Step 7: 7,9,9'-tricis-Neurosporene <=> 7,9,7',9'-tetracis-Lycopene. Reaction R09658. No gene is listed for this step.
Step 8: 7,9,7',9'-tetracis-Lycopene <=> Lycopene. Reaction R07512. No gene is listed for this step.
Step 9: From the product of step 2: 15-cis-Phytoene <=> all-trans-Phytofluene. 15-cis-Phytoene + Acceptor <=> all-trans-Phytofluene + Reduced acceptor (R09692, EC 1.3.99.28, 1.3.99.29, 1.3.99.31). Catalysed by phytoene desaturase: crtI (LQ777_23450).
Step 10: all-trans-Phytofluene <=> all-trans-zeta-Carotene. all-trans-Phytofluene + Acceptor <=> all-trans-zeta-Carotene + Reduced acceptor (R04787, EC 1.3.99.28, 1.3.99.29, 1.3.99.31). Catalysed by phytoene desaturase: crtI.
Step 11: all-trans-zeta-Carotene <=> all-trans-Neurosporene. all-trans-zeta-Carotene + Reduced acceptor + Oxygen <=> all-trans-Neurosporene + 2 H2O + Acceptor (R04798, EC 1.3.99.26, 1.3.99.28, 1.3.99.31). Catalysed by phytoene desaturase: crtI.
Step 12: all-trans-Neurosporene <=> Lycopene. all-trans-Neurosporene + Reduced acceptor + Oxygen <=> Lycopene + Acceptor + 2 H2O (R04800, EC 1.3.99.26, 1.3.99.31). Catalysed by phytoene desaturase: crtI.

Leucine biosynthesis, 2-oxoisovalerate => 2-oxoisocaproate (module M00432, complete in this genome)
Step 1: 3-Methyl-2-oxobutanoic acid + Acetyl-CoA <=> alpha-Isopropylmalate. alpha-Isopropylmalate + CoA <=> Acetyl-CoA + 3-Methyl-2-oxobutanoic acid + H2O (R01213, EC 2.3.3.13). Catalysed by 2-isopropylmalate synthase: LQ777_00665.
Step 2: alpha-Isopropylmalate <=> (2R,3S)-3-Isopropylmalate. alpha-Isopropylmalate <=> 2-Isopropylmaleate + H2O (R03968, EC 4.2.1.33). Catalysed by 3-isopropylmalate/(R)-2-methylmalate dehydratase large subunit: leuC (LQ777_00685); 3-isopropylmalate/(R)-2-methylmalate dehydratase small subunit: leuD (LQ777_00680). Then: (2R,3S)-3-Isopropylmalate <=> 2-Isopropylmaleate + H2O (R04001, EC 4.2.1.33). Catalysed by 3-isopropylmalate/(R)-2-methylmalate dehydratase large subunit: leuC; 3-isopropylmalate/(R)-2-methylmalate dehydratase small subunit: leuD.
Step 3: (2R,3S)-3-Isopropylmalate => 4-Methyl-2-oxopentanoate. (2R,3S)-3-Isopropylmalate + NAD+ <=> (2S)-2-Isopropyl-3-oxosuccinate + NADH + H+ (R04426, EC 1.1.1.85). Catalysed by 3-isopropylmalate dehydrogenase: leuB (LQ777_00670). Then: 4-Methyl-2-oxopentanoate + CO2 <=> (2S)-2-Isopropyl-3-oxosuccinate (R01652). Non-enzymatic.

dTDP-L-Rha biosynthesis, Glc-1P => dTDP-L-Rha (module M00793, complete in this genome)
Step 1: D-Glucose 1-phosphate <=> dTDP-glucose. dTTP + D-Glucose 1-phosphate <=> Diphosphate + dTDP-glucose (R02328, EC 2.7.7.24). Catalysed by glucose-1-phosphate thymidylyltransferase: rfbA (LQ777_02660).
Step 2: dTDP-glucose <=> dTDP-4-oxo-6-deoxy-D-glucose. dTDP-glucose <=> dTDP-4-oxo-6-deoxy-D-glucose + H2O (R06513, EC 4.2.1.46). Catalysed by dTDP-glucose 4,6-dehydratase: rfbB (LQ777_02665), LQ777_20370.
Step 3: dTDP-4-oxo-6-deoxy-D-glucose <=> dTDP-4-dehydro-beta-L-rhamnose (R06514, EC 5.1.3.13). Catalysed by dTDP-4-dehydrorhamnose 3,5-epimerase: rfbC (LQ777_18055), rfbC (LQ777_22480).
Step 4: dTDP-4-dehydro-beta-L-rhamnose <=> dTDP-L-rhamnose. dTDP-L-rhamnose + NADP+ <=> dTDP-4-dehydro-beta-L-rhamnose + NADPH + H+ (R02777, EC 1.1.1.133). Catalysed by dTDP-4-dehydrorhamnose reductase: LQ777_21480, LQ777_30025.

Zeaxanthin biosynthesis, lycopene => beta-carotene => zeaxanthin (module M01045, complete in this genome)
Step 1: Lycopene <=> gamma-Carotene (R05341, EC 5.5.1.19). Catalysed by lycopene beta-cyclase: LQ777_18600.
Step 2: gamma-Carotene <=> beta-Carotene (R03824, EC 5.5.1.19). Catalysed by lycopene beta-cyclase: LQ777_18600.
Step 3: beta-Carotene <=> beta-Cryptoxanthin. beta-Carotene + 2 Reduced ferredoxin + H+ + Oxygen <=> beta-Cryptoxanthin + 2 Oxidized ferredoxin + H2O (R07558, EC 1.14.15.24). Catalysed by beta-carotene 3-hydroxylase: LQ777_01415.
Step 4: beta-Cryptoxanthin <=> Zeaxanthin. beta-Cryptoxanthin + 2 Reduced ferredoxin + H+ + Oxygen <=> Zeaxanthin + 2 Oxidized ferredoxin + H2O (R07559, EC 1.14.15.24). Catalysed by beta-carotene 3-hydroxylase: LQ777_01415.

C10-C20 isoprenoid biosynthesis, bacteria (module M00364, complete in this genome)
Step 1: Dimethylallyl diphosphate + Isopentenyl diphosphate <=> Geranyl diphosphate. Dimethylallyl diphosphate + Isopentenyl diphosphate <=> Diphosphate + Geranyl diphosphate (R01658, EC 2.5.1.1). Catalysed by geranylgeranyl diphosphate synthase, type II: LQ777_22900.
Step 2: Geranyl diphosphate + Isopentenyl diphosphate <=> trans,trans-Farnesyl diphosphate. Geranyl diphosphate + Isopentenyl diphosphate <=> Diphosphate + trans,trans-Farnesyl diphosphate (R02003, EC 2.5.1.10). Catalysed by geranylgeranyl diphosphate synthase, type II: LQ777_22900.
Step 3: trans,trans-Farnesyl diphosphate + Isopentenyl diphosphate <=> Geranylgeranyl diphosphate. trans,trans-Farnesyl diphosphate + Isopentenyl diphosphate <=> Diphosphate + Geranylgeranyl diphosphate (R02061, EC 2.5.1.29). Catalysed by geranylgeranyl diphosphate synthase, type II: LQ777_22900.

Cysteine biosynthesis, serine => cysteine (module M00021, complete in this genome)
Step 1: L-Serine <=> O-Acetyl-L-serine. L-Serine + Acetyl-CoA <=> O-Acetyl-L-serine + CoA (R00586, EC 2.3.1.30). Catalysed by serine O-acetyltransferase: LQ777_13920.
Step 2: O-Acetyl-L-serine + Hydrogen sulfide <=> L-Cysteine. O-Acetyl-L-serine + Hydrogen sulfide <=> L-Cysteine + Acetate (R00897, EC 2.5.1.47). Catalysed by cysteine synthase: cysK (LQ777_13925), LQ777_24265.

Riboflavin biosynthesis, plants and bacteria, GTP => riboflavin/FMN/FAD (module M00125, partly present)
Step 1: GTP <=> 2,5-Diamino-6-(5-phospho-D-ribosylamino)pyrimidin-4(3H)-one. GTP + 4 H2O <=> Formate + 2,5-Diamino-6-(5-phospho-D-ribosylamino)pyrimidin-4(3H)-one + 2 Orthophosphate (R00425, EC 3.5.4.25). Catalysed by 3,4-dihydroxy 2-butanone 4-phosphate synthase / GTP cyclohydrolase II: LQ777_21220.
Step 2: 2,5-Diamino-6-(5-phospho-D-ribosylamino)pyrimidin-4(3H)-one <=> 5-Amino-6-(5'-phosphoribosylamino)uracil. 2,5-Diamino-6-(5-phospho-D-ribosylamino)pyrimidin-4(3H)-one + H2O <=> 5-Amino-6-(5'-phosphoribosylamino)uracil + Ammonia (R03459, EC 3.5.4.26). Catalysed by diaminohydroxyphosphoribosylaminopyrimidine deaminase / 5-amino-6-(5-phosphoribosylamino)uracil reductase: ribD (LQ777_14270).
Step 3: 5-Amino-6-(5'-phosphoribosylamino)uracil <=> 5-Amino-6-(5'-phospho-D-ribitylamino)uracil. 5-Amino-6-(5'-phospho-D-ribitylamino)uracil + NADP+ <=> 5-Amino-6-(5'-phosphoribosylamino)uracil + NADPH + H+ (R03458, EC 1.1.1.193). Catalysed by diaminohydroxyphosphoribosylaminopyrimidine deaminase / 5-amino-6-(5-phosphoribosylamino)uracil reductase: ribD.
Step 4: 5-Amino-6-(5'-phospho-D-ribitylamino)uracil <=> 5-Amino-6-(1-D-ribitylamino)uracil. Reaction R07280. No gene is listed for this step.
Step 5: New starting compound: D-Ribulose 5-phosphate <=> L-3,4-Dihydroxybutan-2-one 4-phosphate. D-Ribulose 5-phosphate <=> L-3,4-Dihydroxybutan-2-one 4-phosphate + Formate (R07281, EC 4.1.99.12). Catalysed by 3,4-dihydroxy 2-butanone 4-phosphate synthase / GTP cyclohydrolase II: LQ777_21220.
Step 6: 5-Amino-6-(1-D-ribitylamino)uracil + L-3,4-Dihydroxybutan-2-one 4-phosphate <=> 6,7-Dimethyl-8-(D-ribityl)lumazine. 5-Amino-6-(1-D-ribitylamino)uracil + L-3,4-Dihydroxybutan-2-one 4-phosphate <=> 6,7-Dimethyl-8-(D-ribityl)lumazine + 2 H2O + Orthophosphate (R04457, EC 2.5.1.78). Catalysed by 6,7-dimethyl-8-ribityllumazine synthase: ribH (LQ777_00575).
Step 7: 6,7-Dimethyl-8-(D-ribityl)lumazine <=> Riboflavin. 2 6,7-Dimethyl-8-(D-ribityl)lumazine <=> Riboflavin + 5-Amino-6-(1-D-ribitylamino)uracil (R00066, EC 2.5.1.9). Catalysed by riboflavin synthase: LQ777_18200.
Step 8: Riboflavin <=> FMN. ATP + Riboflavin <=> ADP + FMN (R00549, EC 2.7.1.26). Catalysed by riboflavin kinase / FMN adenylyltransferase: LQ777_07710.
Step 9: FMN <=> FAD. ATP + FMN <=> Diphosphate + FAD (R00161, EC 2.7.7.2). Catalysed by riboflavin kinase / FMN adenylyltransferase: LQ777_07710.

Menaquinone biosynthesis, chorismate (+ polyprenyl-PP) => menaquinol (module M00116, partly present)
Step 1: Chorismate <=> Isochorismate (R01717, EC 5.4.4.2). Catalysed by isochorismate synthase: LQ777_05045.
Step 2: Isochorismate <=> 2-Succinyl-5-enolpyruvyl-6-hydroxy-3-cyclohexene-1-carboxylate. Isochorismate + 2-Oxoglutarate <=> 2-Succinyl-5-enolpyruvyl-6-hydroxy-3-cyclohexene-1-carboxylate + CO2 (R08165, EC 2.2.1.9). Catalysed by 2-succinyl-5-enolpyruvyl-6-hydroxy-3-cyclohexene-1-carboxylate synthase: menD (LQ777_12625).
Step 3: 2-Succinyl-5-enolpyruvyl-6-hydroxy-3-cyclohexene-1-carboxylate <=> (1R,6R)-6-Hydroxy-2-succinylcyclohexa-2,4-diene-1-carboxylate. Reaction R08166. No gene is listed for this step.
Step 4: (1R,6R)-6-Hydroxy-2-succinylcyclohexa-2,4-diene-1-carboxylate <=> 2-Succinylbenzoate. Reaction R04031. No gene is listed for this step.
Step 5: 2-Succinylbenzoate <=> 2-Succinylbenzoyl-CoA. ATP + 2-Succinylbenzoate + CoA <=> AMP + Diphosphate + 2-Succinylbenzoyl-CoA (R04030, EC 6.2.1.26). Catalysed by o-succinylbenzoate---CoA ligase: LQ777_13800.
Step 6: 2-Succinylbenzoyl-CoA <=> 1,4-Dihydroxy-2-naphthoyl-CoA. 2-Succinylbenzoyl-CoA <=> 1,4-Dihydroxy-2-naphthoyl-CoA + H2O (R07263, EC 4.1.3.36). Catalysed by naphthoate synthase: menB (LQ777_13815).
Step 7: 1,4-Dihydroxy-2-naphthoyl-CoA <=> 1,4-Dihydroxy-2-naphthoate. 1,4-Dihydroxy-2-naphthoyl-CoA + H2O <=> 1,4-Dihydroxy-2-naphthoate + CoA (R07262, EC 3.1.2.28). Catalysed by 1,4-dihydroxy-2-naphthoyl-CoA hydrolase: LQ777_04730.
Step 8: 1,4-Dihydroxy-2-naphthoate + all-trans-Polyprenyl diphosphate <=> Demethylmenaquinol. all-trans-Polyprenyl diphosphate + 1,4-Dihydroxy-2-naphthoate <=> Demethylmenaquinol + Diphosphate + CO2 (R10757, EC 2.5.1.74). Catalysed by 1,4-dihydroxy-2-naphthoate polyprenyltransferase: LQ777_19870.
Step 9: Demethylmenaquinol <=> Menaquinol. Demethylmenaquinol + S-Adenosyl-L-methionine <=> Menaquinol + S-Adenosyl-L-homocysteine (R09736, EC 2.1.1.163). Catalysed by demethylmenaquinone methyltransferase / 2-methoxy-6-polyprenyl-1,4-benzoquinol methylase: ubiE (LQ777_20805).

Siroheme biosynthesis, glutamyl-tRNA => siroheme (module M00846, partly present)
Step 1: L-Glutamyl-tRNA(Glu) <=> (S)-4-Amino-5-oxopentanoate. Reaction R04109 (hemA), as in step 2 of module M00121.
Step 2: (S)-4-Amino-5-oxopentanoate <=> 5-Aminolevulinate. Reaction R02272 (hemL), as in step 3 of module M00121.
Step 3: 5-Aminolevulinate <=> Porphobilinogen. Reaction R00036 (hemB), as in step 4 of module M00121.
Step 4: Porphobilinogen <=> Hydroxymethylbilane. Reaction R00084 (hemC), as in step 5 of module M00121.
Step 5: Hydroxymethylbilane <=> Uroporphyrinogen III. Reaction R03165 (LQ777_20190), as in step 6 of module M00121.
Step 6: Uroporphyrinogen III <=> Precorrin 2. 2 S-Adenosyl-L-methionine + Uroporphyrinogen III <=> 2 S-Adenosyl-L-homocysteine + Precorrin 2 (R03194, EC 2.1.1.107). Catalysed by uroporphyrin-III C-methyltransferase: cobA (LQ777_09465), cobA (LQ777_24380).
